One subsystem of 1358410.3 (emmamglass/Bacterial_Pathogens_GENRE_Database), a genome-scale metabolic model of Campylobacter coli 15-537360: 4 reactions and 6 genes.
The model file names no subsystems; reactions are grouped by the subsystem or pathway that their identifiers have in BiGG, VMH, KEGG or MetaCyc, so a group may be only a fragment of its pathway.
Identifiers like vei:Veis_0353 are KEGG genes, often of other species, which seem to stand in for this genome's matching genes.

1. Indole Acetamide Hydrolase, EC 3.5.1.4
   Indole-3-acetamide + H2O -> Indoleacetate + NH3  (cytosol)
   Genes: vei:Veis_0353 or lagg:B0E33_10030

2. 3-Indoleacetonitrile aminohydrolase, EC 3.5.5.1
   3-Indoleacetonitrile + 2 H2O <-> NH3 + Indoleacetate  (cytosol)
   Genes: ccq:N149_0994

3. 2-Aminomuconate Aminohydrolase, EC 3.5.99.5
   o-Aminomuconate + H2O -> NH3 + 4-Oxalocrotonate  (cytosol)
   Genes: ruf:TH63_01400

4. Hydorogen-peroxide:hydrogen-peroxide oxidoreductase, EC 1.11.1.21, 1.11.1.6
   2 3-Hydroxyanthranilate + 4 O2 -> 2 O2- + Cinnavalininate + 2 H2O2 + 2 H+  (cytosol)
   Genes: ccq:N149_1504 or ccq:N149_1350

Subsystem: Tryptophan metabolism